A KEGG organism pathway
Organism: Rickettsia asembonensis (Prokaryotes > Bacteria > Alphaproteobacteria > Rickettsia)
Projected from a reference pathway through KEGG orthologs, so not all of it need apply to this organism.
Only part of this genome's gene assignments is listed here.

## Reactions
Demethylmenaquinol => Menaquinol. Demethylmenaquinol + S-Adenosyl-L-methionine <=> Menaquinol + S-Adenosyl-L-homocysteine (R09736, EC 2.1.1.163). Catalysed by demethylmenaquinone methyltransferase / 2-methoxy-6-polyprenyl-1,4-benzoquinol methylase: PG979_000177.
2-Methoxy-6-all-trans-polyprenyl-1,4-benzoquinol => 5-Methoxy-2-methyl-3-(all-trans-polyprenyl)benzene-1,4-diol. S-Adenosyl-L-methionine + 2-Methoxy-6-all-trans-polyprenyl-1,4-benzoquinol <=> S-Adenosyl-L-homocysteine + 5-Methoxy-2-methyl-3-(all-trans-polyprenyl)benzene-1,4-diol (R09737, EC 2.1.1.201). Catalysed by demethylmenaquinone methyltransferase / 2-methoxy-6-polyprenyl-1,4-benzoquinol methylase: PG979_000177.
5-Methoxy-2-methyl-3-(all-trans-polyprenyl)benzene-1,4-diol => 3-Demethylubiquinol. 5-Methoxy-2-methyl-3-(all-trans-polyprenyl)benzene-1,4-diol + Reduced acceptor + Oxygen <=> 3-Demethylubiquinol + Acceptor + H2O (R12067, EC 1.14.99.60). Catalysed by 3-demethoxyubiquinol 3-hydroxylase: PG979_000814.
Enzyme N6-(dihydrolipoyl)lysine <=> Enzyme N6-(lipoyl)lysine. Enzyme N6-(dihydrolipoyl)lysine + NAD+ <=> Enzyme N6-(lipoyl)lysine + NADH + H+ (R07618, EC 1.8.1.4). Catalysed by dihydrolipoyl dehydrogenase: PG979_001451.

Name of this pathway: Biosynthesis of cofactors - Rickettsia asembonensis
KEGG pathway rase01240
Class: Pathway map
